One subsystem of Path2Models BMID000000140268, a genome-scale metabolic model of Salmonella enterica subsp. enterica serovar Typhi str. Ty2: 15 reactions and 36 genes.
The model assigns no subsystems; reactions are grouped by the KEGG pathway of their KEGG reaction, so a group may be only a fragment of its pathway. Arrows are two-way because the pipeline did not curate directions.

1. L-ribulose-5-phosphate 4-epimerase, EC 5.1.3.4
   D-xylulose 5-phosphate(2-) <=> L-ribulose 5-phosphate(2-)  (intracellular)
   Genes: t0105 or t3842 or t4439 or MetaCyc_GH9O_127_MONOMER or MetaCyc_GH9O_4557_MONOMER or MetaCyc_GH9O_5511_MONOMER
   KEGG R05850

2. L-ribulose-5-phosphate 3-epimerase, EC 5.-.-.-, 5.1.3.1, 5.1.3.22
   L-xylulose 5-phosphate(2-) <=> L-ribulose 5-phosphate(2-)  (intracellular)
   Genes: t3843 or t4438 or MetaCyc_GH9O_4556_MONOMER or MetaCyc_GH9O_5510_MONOMER
   KEGG R03244

3. 3-Dehydro-L-gulonate:NADP+ 2-oxidoreductase, EC 1.1.1.130
   H(+) + NADPH + 2,3-diketogulonate <=> NADP(+) + 3-dehydro-L-gulonate  (intracellular)
   Genes: t3851
   KEGG R02639

4. ATP:3-dehydro-L-gulonate 6-phosphotransferase, EC 2.7.1.53
   H(+) + 3-dehydro-L-gulonate 6-phosphate + ADP <=> ATP + 3-dehydro-L-gulonate  (intracellular)
   Genes: t3845 or MetaCyc_GH9O_4554_MONOMER
   KEGG R07127

5. 3-Dehydro-L-gulonate:NAD+ 2-oxidoreductase, EC 1.1.1.130
   H(+) + NADH(2-) + 2,3-diketogulonate <=> 3-dehydro-L-gulonate + NAD(+)  (intracellular)
   Genes: t3851 or MetaCyc_GH9O_4548_MONOMER
   KEGG R02637

6. UDP-glucose:NAD+ 6-oxidoreductase, EC 1.1.1.22
   H2O + UDP-D-glucose(2-) + 2 NAD(+) <=> 3 H(+) + 2 NADH(2-) + UDP-alpha-D-glucuronate(3-)  (intracellular)
   Genes: t0793
   KEGG R00286

7. R07671, EC 2.7.1.69
   ascorbate + Protein N(pi)-phospho-L-histidine <=> Protein histidine + L-ascorbate-6-phosphate  (intracellular)
   Genes: t0179 or t0520 or t0521 or t0522 or t2011 or t2012 or t4434 or t4435 or t4436
   KEGG R07671

8. R07677, EC 3.1.1.-
   H2O + L-ascorbate-6-phosphate <=> H(+) + 3-dehydro-L-gulonate 6-phosphate  (intracellular)
   Genes: t4433 or MetaCyc_GH9O_5505_MONOMER
   KEGG R07677

9. 3-dehydro-L-gulonate-6-phosphate carboxy-lyase, EC 4.1.1.85
   H(+) + 3-dehydro-L-gulonate 6-phosphate <=> L-xylulose 5-phosphate(2-) + CO(2)  (intracellular)
   Genes: t3844 or t4437 or MetaCyc_GH9O_4555_MONOMER or MetaCyc_GH9O_5509_MONOMER
   KEGG R07125

10. R03277, EC 4.1.2.20
   pyruvate + 2-hydroxy-3-oxopropanoate <=> 2-dehydro-3-deoxy-D-glucarate(2-)  (intracellular)
   Genes: t3169
   KEGG R03277

11. D-glucarate hydro-lyase, EC 4.2.1.40
   H2O + 2-dehydro-3-deoxy-D-glucarate(2-) <=> D-glucarate  (intracellular)
   Genes: t2869
   KEGG R08056

12. D-Glucarate hydro-lyase, EC 4.2.1.40
   H2O + 5-dehydro-4-deoxy-D-glucarate(2-) <=> D-glucarate  (intracellular)
   Genes: t2869 or MetaCyc_GH9O_3672_MONOMER
   KEGG R02752

13. 5-Dehydro-4-deoxy-D-glucarate tartronate-semialdehyde-lyase, EC 4.1.2.20
   pyruvate + 2-hydroxy-3-oxopropanoate <=> 5-dehydro-4-deoxy-D-glucarate(2-)  (intracellular)
   Genes: t3169 or MetaCyc_GH9O_4045_MONOMER
   KEGG R02754

14. galactarate hydro-lyase (5-dehydro-4-deoxy-D-glucarate-forming), EC 4.2.1.42
   H2O + 5-dehydro-4-deoxy-D-glucarate(2-) <=> D-galactarate  (intracellular)
   Genes: t3170 or MetaCyc_GH9O_4049_MONOMER
   KEGG R05608

15. R07674, EC 3.1.3.-
   H2O + L-galactose 1-phosphate(2-) <=> L-galactopyranose + phosphate  (intracellular)
   KEGG R07674

Subsystem: Ascorbate and aldarate metabolism